One subsystem of SRR9219934.asm1 (Gibbons-Lab/2021_microbiome_course_data), a genome-scale metabolic model of an organism or community that the file does not name: 5 reactions and 6 genes.
The model file names no subsystems; reactions are grouped by the subsystem or pathway that their identifiers have in BiGG, VMH, KEGG or MetaCyc, so a group may be only a fragment of its pathway.

1. Dihydrofolate:NAD+ oxidoreductase, EC 1.5.1.3
   Folate + H+ + NADH → 7,8-Dihydrofolate + NAD+  (cytosol)
   Genes: k141_165_174 or k141_40_149

2. Dihydroneopterin aldolase
   Dihydroneopterin → 2 Amino 4 hydroxy 6 hydroxymethyl 7 8 dihydropteridine + Glycolaldehyde  (cytosol)
   Genes: k141_136_48 or k141_40_59

3. Dihydropteroate synthase
   2 Amino 4 hydroxy 6 hydroxymethyl 7 8 dihydropteridine + 4-Aminobenzoate → Dihydropteroate + H2O  (cytosol)
   Genes: k141_136_160 or k141_180_6

4. 5,6,7,8-Tetrahydrofolate:NAD+ oxidoreductase, EC 1.5.1.3
   Folate + 2 H+ + 2 NADH → 2 NAD+ + 5,6,7,8-Tetrahydrofolate  (cytosol)
   Genes: k141_165_174 or k141_40_149

5. 5,6,7,8-Tetrahydrofolate:NADP+ oxidoreductase, EC 1.5.1.3
   Folate + 2 H+ + 2 NADPH → 2 NADP+ + 5,6,7,8-Tetrahydrofolate  (cytosol)
   Genes: k141_165_174 or k141_40_149

Subsystem: Folate biosynthesis